Tyrosine metabolism in Staphylococcus epidermidis VCU125
Subsystem of AGORA2 Staphylococcus epidermidis VCU125, a genome-scale metabolic model of Staphylococcus epidermidis VCU125, version 2.01. It holds 7 reactions and 12 genes.

- 3,4-Dihydroxymandelaldehyde + proton + Nicotinamide adenine dinucleotide - reduced <-> 3,4-Dihydroxyphenylethyleneglycol + Nicotinamide adenine dinucleotide in the cytosol. 3, 4-Dihydroxyphenylethyleneglycol:NAD+ Oxidoreductase (EC 1.1.1.1), encoded by WP_002484496.1 or SEVCU125_RS04905 or SEVCU125_RS07650.
- 2-Oxohept-3-ene-1,7-dioate + Water -> 2,4-Dihydroxyhept-2-enedioate in the cytosol. 2-oxo-hept-3-ene-1,7-dioate hydratase (EC 4.2.1.-), encoded by SEVCU125_RS06595.
- Nicotinamide adenine dinucleotide + Prephenate -> 3-(4-hydroxyphenyl)pyruvate + Carbon dioxide + Nicotinamide adenine dinucleotide - reduced in the cytosol. prephenate dehydrogenase (EC 1.3.1.12), encoded by 904341.3.269_15.peg.
- 2 3-(4-hydroxyphenyl)pyruvate + O2 -> 2 4-hydroxyphenylacetate + 2 Carbon dioxide in the cytosol. 4-Hydroxyphenylpyruvate:oxygen oxidoreductase (decarboxylating), encoded by EQW00_RS02175 [WP_001832342.1].
- 2-Oxoglutarate + L-tyrosine <-> 3-(4-hydroxyphenyl)pyruvate + L-glutamate in the cytosol. Tyrosine Transaminase (EC 2.6.1.1, 2.6.1.5, 2.6.1.57, 2.6.1.9), encoded by 904341.3.2051_21.peg.
- Nicotinamide adenine dinucleotide phosphate + Prephenate -> 3-(4-hydroxyphenyl)pyruvate + Carbon dioxide + Nicotinamide adenine dinucleotide phosphate - reduced in the cytosol. PrephenateNADP+ oxidoreductase(decarboxylating) (EC 1.3.1.13), encoded by EQW00_RS07430 [WP_001831297.1] or SEVCU125_RS09940.
- ATP + proton + Protein tyrosine <-> Protein Tyrosine Phosphate + ADP in the cytosol. ATP:[protein]-L-tyrosine O-phosphotransferase (receptor-type), encoded by EQW00_RS07650 [WP_002456544.1] or WP_002440376.1 or WP_002489447.1.

Genes: WP_002484496.1, SEVCU125_RS04905, SEVCU125_RS07650, EQW00_RS02175, SEVCU125_RS06595, 904341.3.269_15.peg, EQW00_RS07430, SEVCU125_RS09940, EQW00_RS07650, WP_002440376.1, WP_002489447.1, 904341.3.2051_21.peg